Diffusion in an organism or community that the file does not name
Subsystem of CL_bin_1_pep (JianfengLiu1/Biohydrogen_GEMs_iMeta), a genome-scale metabolic model of an organism or community that the file does not name. It holds 1 reaction.
The model file names no subsystems; reactions are grouped by the subsystem or pathway that their identifiers have in BiGG, VMH, KEGG or MetaCyc, so a group may be only a fragment of its pathway.

Boundary reactions, cytosol, leaves the system: Acetone.